Taurine and hypotaurine metabolism - Methanosarcina siciliae HI350
KEGG pathway msz00430
Organism: Methanosarcina siciliae HI350 (Prokaryotes > Archaea > Methanobacteriota > Methanosarcina)
Derived from the reference map by orthology, which does not show that the pathway is active here.
Class: Metabolism > Metabolism of other amino acids

Phosphate acetyltransferase-acetate kinase pathway, acetyl-CoA => acetate (module M00579, complete in this genome)
1) Acetyl-CoA <=> Acetyl phosphate. Acetyl-CoA + Orthophosphate <=> CoA + Acetyl phosphate (R00230, EC 2.3.1.8). Catalysed by phosphate acetyltransferase: MSSIH_1023.
2) Acetyl phosphate <=> Acetate. ATP + Acetate <=> ADP + Acetyl phosphate (R00315, EC 2.7.2.1). Catalysed by acetate kinase: MSSIH_1022.

Further reactions
- L-Cysteate => Taurine. L-Cysteate <=> Taurine + CO2 (R01682, EC 4.1.1.15). Catalysed by glutamate decarboxylase: MSSIH_1791.
- L-Alanine <=> Pyruvate. L-Alanine + NAD+ + H2O <=> Pyruvate + Ammonia + NADH + H+ (R00396, EC 1.4.1.1). Catalysed by alanine dehydrogenase: MSSIH_2451.
- 3-Sulfino-L-alanine => Hypotaurine. 3-Sulfino-L-alanine <=> Hypotaurine + CO2 (R02466, EC 4.1.1.15). Catalysed by glutamate decarboxylase: MSSIH_1791.

Modules complete in this genome
- Phosphate acetyltransferase-acetate kinase pathway, acetyl-CoA => acetate (M00579)
